A KEGG organism pathway
Organism: Streptomyces aquilus (Prokaryotes > Bacteria > Actinomycetota > Streptomyces)
Projected from a reference pathway through KEGG orthologs, so not all of it need apply to this organism.

Reaction sequence 1 (genes listed for only part of it):
Step 1: Palmitoyl-CoA => trans-Hexadec-2-enoyl-CoA. Palmitoyl-CoA + FAD <=> trans-Hexadec-2-enoyl-CoA + FADH2 (R01279, EC 1.3.8.7, 1.3.8.8). Catalysed by acyl-CoA dehydrogenase: EJC51_11285; long-chain-acyl-CoA dehydrogenase: EJC51_19130, EJC51_39315.
Step 2: trans-Hexadec-2-enoyl-CoA <=> (S)-3-Hydroxyhexadecanoyl-CoA. (S)-3-Hydroxyhexadecanoyl-CoA <=> trans-Hexadec-2-enoyl-CoA + H2O (R04738, EC 4.2.1.17). Catalysed by enoyl-CoA hydratase: EJC51_33420; 3-hydroxyacyl-CoA dehydrogenase / enoyl-CoA hydratase / 3-hydroxybutyryl-CoA epimerase: EJC51_39325.
Step 3: (S)-3-Hydroxyhexadecanoyl-CoA <=> 3-Oxopalmitoyl-CoA. (S)-3-Hydroxyhexadecanoyl-CoA + NAD+ <=> 3-Oxopalmitoyl-CoA + NADH + H+ (R04737, EC 1.1.1.35). Catalysed by 3-hydroxyacyl-CoA dehydrogenase / enoyl-CoA hydratase / 3-hydroxybutyryl-CoA epimerase: EJC51_39325.
Step 4: 3-Oxopalmitoyl-CoA <=> Tetradecanoyl-CoA + Acetyl-CoA. Tetradecanoyl-CoA + Acetyl-CoA <=> CoA + 3-Oxopalmitoyl-CoA (R03991, EC 2.3.1.16). Catalysed by acetyl-CoA acyltransferase: EJC51_13645, EJC51_15525, EJC51_09095, EJC51_35950.
Step 5: Tetradecanoyl-CoA => trans-Tetradec-2-enoyl-CoA. Tetradecanoyl-CoA + FAD <=> trans-Tetradec-2-enoyl-CoA + FADH2 (R03990, EC 1.3.8.7, 1.3.8.8). Catalysed by acyl-CoA dehydrogenase: EJC51_11285; long-chain-acyl-CoA dehydrogenase: EJC51_19130, EJC51_39315.
Step 6: trans-Tetradec-2-enoyl-CoA <=> (S)-3-Hydroxytetradecanoyl-CoA. (S)-3-Hydroxytetradecanoyl-CoA <=> trans-Tetradec-2-enoyl-CoA + H2O (R04740, EC 4.2.1.17). Catalysed by enoyl-CoA hydratase: EJC51_33420; 3-hydroxyacyl-CoA dehydrogenase / enoyl-CoA hydratase / 3-hydroxybutyryl-CoA epimerase: EJC51_39325.
Step 7: (S)-3-Hydroxytetradecanoyl-CoA <=> 3-Oxotetradecanoyl-CoA. (S)-3-Hydroxytetradecanoyl-CoA + NAD+ <=> 3-Oxotetradecanoyl-CoA + NADH (R04739, EC 1.1.1.35). Catalysed by 3-hydroxyacyl-CoA dehydrogenase / enoyl-CoA hydratase / 3-hydroxybutyryl-CoA epimerase: EJC51_39325.
Step 8: 3-Oxotetradecanoyl-CoA <=> Lauroyl-CoA + Acetyl-CoA. Lauroyl-CoA + Acetyl-CoA <=> CoA + 3-Oxotetradecanoyl-CoA (R03858, EC 2.3.1.16). Catalysed by acetyl-CoA acyltransferase: EJC51_13645, EJC51_15525, EJC51_09095, EJC51_35950.
Step 9: Lauroyl-CoA => 2-trans-Dodecenoyl-CoA. Lauroyl-CoA + FAD <=> 2-trans-Dodecenoyl-CoA + FADH2 (R03857, EC 1.3.8.7, 1.3.8.8). Catalysed by acyl-CoA dehydrogenase: EJC51_11285; long-chain-acyl-CoA dehydrogenase: EJC51_19130, EJC51_39315.
Step 10: 2-trans-Dodecenoyl-CoA <=> (S)-3-Hydroxydodecanoyl-CoA. (S)-3-Hydroxydodecanoyl-CoA <=> 2-trans-Dodecenoyl-CoA + H2O (R04170, EC 4.2.1.17). Catalysed by enoyl-CoA hydratase: EJC51_33420; 3-hydroxyacyl-CoA dehydrogenase / enoyl-CoA hydratase / 3-hydroxybutyryl-CoA epimerase: EJC51_39325.
Step 11: (S)-3-Hydroxydodecanoyl-CoA <=> 3-Oxododecanoyl-CoA. (S)-3-Hydroxydodecanoyl-CoA + NAD+ <=> 3-Oxododecanoyl-CoA + NADH + H+ (R04741, EC 1.1.1.35). Catalysed by 3-hydroxyacyl-CoA dehydrogenase / enoyl-CoA hydratase / 3-hydroxybutyryl-CoA epimerase: EJC51_39325.
Step 12: 3-Oxododecanoyl-CoA <=> Decanoyl-CoA + Acetyl-CoA. Decanoyl-CoA + Acetyl-CoA <=> CoA + 3-Oxododecanoyl-CoA (R04742, EC 2.3.1.16). Catalysed by acetyl-CoA acyltransferase: EJC51_13645, EJC51_15525, EJC51_09095, EJC51_35950.
Step 13: Decanoyl-CoA => trans-Dec-2-enoyl-CoA. Decanoyl-CoA + FAD <=> trans-Dec-2-enoyl-CoA + FADH2 (R04754, EC 1.3.8.7, 1.3.8.8). Catalysed by acyl-CoA dehydrogenase: EJC51_11285; long-chain-acyl-CoA dehydrogenase: EJC51_19130, EJC51_39315.
Step 14: trans-Dec-2-enoyl-CoA <=> (S)-Hydroxydecanoyl-CoA. (S)-Hydroxydecanoyl-CoA <=> trans-Dec-2-enoyl-CoA + H2O (R04744, EC 4.2.1.17). Catalysed by enoyl-CoA hydratase: EJC51_33420; 3-hydroxyacyl-CoA dehydrogenase / enoyl-CoA hydratase / 3-hydroxybutyryl-CoA epimerase: EJC51_39325.
Step 15: (S)-Hydroxydecanoyl-CoA <=> 3-Oxodecanoyl-CoA. Reaction R04743. No gene is listed for this step.
Step 16: 3-Oxodecanoyl-CoA <=> Octanoyl-CoA + Acetyl-CoA. Octanoyl-CoA + Acetyl-CoA <=> CoA + 3-Oxodecanoyl-CoA (R03778, EC 2.3.1.16). Catalysed by acetyl-CoA acyltransferase: EJC51_13645, EJC51_15525, EJC51_09095, EJC51_35950.
Step 17: Octanoyl-CoA => trans-Oct-2-enoyl-CoA. Octanoyl-CoA + FAD <=> trans-Oct-2-enoyl-CoA + FADH2 (R03777, EC 1.3.8.7, 1.3.8.8). Catalysed by acyl-CoA dehydrogenase: EJC51_11285; long-chain-acyl-CoA dehydrogenase: EJC51_19130, EJC51_39315.
Step 18: trans-Oct-2-enoyl-CoA <=> (S)-3-Hydroxyoctanoyl-CoA. (S)-3-Hydroxyoctanoyl-CoA <=> trans-Oct-2-enoyl-CoA + H2O (R04746, EC 4.2.1.17). Catalysed by enoyl-CoA hydratase: EJC51_33420; 3-hydroxyacyl-CoA dehydrogenase / enoyl-CoA hydratase / 3-hydroxybutyryl-CoA epimerase: EJC51_39325.
Step 19: (S)-3-Hydroxyoctanoyl-CoA <=> 3-Oxooctanoyl-CoA. (S)-3-Hydroxyoctanoyl-CoA + NAD+ <=> 3-Oxooctanoyl-CoA + NADH + H+ (R04745, EC 1.1.1.35). Catalysed by 3-hydroxyacyl-CoA dehydrogenase / enoyl-CoA hydratase / 3-hydroxybutyryl-CoA epimerase: EJC51_39325.
Step 20: 3-Oxooctanoyl-CoA <=> Hexanoyl-CoA + Acetyl-CoA. Hexanoyl-CoA + Acetyl-CoA <=> CoA + 3-Oxooctanoyl-CoA (R04747, EC 2.3.1.16). Catalysed by acetyl-CoA acyltransferase: EJC51_13645, EJC51_15525, EJC51_09095, EJC51_35950.
Step 21: Hexanoyl-CoA => trans-Hex-2-enoyl-CoA. Hexanoyl-CoA + FAD <=> trans-Hex-2-enoyl-CoA + FADH2 (R04751, EC 1.3.8.1, 1.3.8.7, 1.3.8.8). Catalysed by butyryl-CoA dehydrogenase: EJC51_11365; acyl-CoA dehydrogenase: EJC51_11285; long-chain-acyl-CoA dehydrogenase: EJC51_19130, EJC51_39315.
Step 22: trans-Hex-2-enoyl-CoA <=> (S)-Hydroxyhexanoyl-CoA. (S)-Hydroxyhexanoyl-CoA <=> trans-Hex-2-enoyl-CoA + H2O (R04749, EC 4.2.1.17). Catalysed by enoyl-CoA hydratase: EJC51_33420; 3-hydroxyacyl-CoA dehydrogenase / enoyl-CoA hydratase / 3-hydroxybutyryl-CoA epimerase: EJC51_39325.
Step 23: (S)-Hydroxyhexanoyl-CoA <=> 3-Oxohexanoyl-CoA. (S)-Hydroxyhexanoyl-CoA + NAD+ <=> 3-Oxohexanoyl-CoA + NADH + H+ (R04748, EC 1.1.1.35). Catalysed by 3-hydroxyacyl-CoA dehydrogenase / enoyl-CoA hydratase / 3-hydroxybutyryl-CoA epimerase: EJC51_39325.
Step 24: 3-Oxohexanoyl-CoA <=> Butanoyl-CoA + Acetyl-CoA. Acetyl-CoA + Butanoyl-CoA <=> CoA + 3-Oxohexanoyl-CoA (R01177, EC 2.3.1.16, 2.3.1.9). Catalysed by acetyl-CoA C-acetyltransferase: EJC51_00625, EJC51_06290, EJC51_13645, EJC51_15525, EJC51_21040, EJC51_28205, EJC51_33005, EJC51_39320; acetyl-CoA acyltransferase: EJC51_13645, EJC51_15525, EJC51_09095, EJC51_35950.
Step 25: Butanoyl-CoA <=> Crotonoyl-CoA. Butanoyl-CoA + FAD <=> FADH2 + Crotonoyl-CoA (R01175, EC 1.3.8.1, 1.3.8.7). Catalysed by butyryl-CoA dehydrogenase: EJC51_11365; acyl-CoA dehydrogenase: EJC51_11285.
Step 26: Crotonoyl-CoA <=> (S)-3-Hydroxybutanoyl-CoA. (S)-3-Hydroxybutanoyl-CoA <=> Crotonoyl-CoA + H2O (R03026, EC 4.2.1.17). Catalysed by enoyl-CoA hydratase: EJC51_33420; 3-hydroxyacyl-CoA dehydrogenase / enoyl-CoA hydratase / 3-hydroxybutyryl-CoA epimerase: EJC51_39325.
Step 27: (S)-3-Hydroxybutanoyl-CoA <=> Acetoacetyl-CoA. (S)-3-Hydroxybutanoyl-CoA + NAD+ <=> Acetoacetyl-CoA + NADH + H+ (R01975, EC 1.1.1.35). Catalysed by 3-hydroxyacyl-CoA dehydrogenase / enoyl-CoA hydratase / 3-hydroxybutyryl-CoA epimerase: EJC51_39325.
Step 28: Acetoacetyl-CoA <=> Acetyl-CoA. 2 Acetyl-CoA <=> CoA + Acetoacetyl-CoA (R00238, EC 2.3.1.16, 2.3.1.9). Catalysed by acetyl-CoA C-acetyltransferase: EJC51_00625, EJC51_06290, EJC51_13645, EJC51_15525, EJC51_21040, EJC51_28205, EJC51_33005, EJC51_39320; acetyl-CoA acyltransferase: EJC51_13645, EJC51_15525, EJC51_09095, EJC51_35950.

Reaction sequence 2 (genes listed for only part of it):
Step 1: Acetyl-CoA => Malonyl-CoA. ATP + Acetyl-CoA + HCO3- <=> ADP + Orthophosphate + Malonyl-CoA (R00742, EC 6.4.1.2). Catalysed by acetyl-CoA/propionyl-CoA/long-chain acyl-CoA carboxylase, biotin carboxylase, biotin carboxyl carrier protein: EJC51_30500.
Step 2: Malonyl-CoA => Malonyl-[acyl-carrier protein]. Malonyl-CoA + Acyl-carrier protein <=> CoA + Malonyl-[acyl-carrier protein] (R01626, EC 2.3.1.39). Catalysed by [acyl-carrier-protein] S-malonyltransferase: EJC51_15810, EJC51_36210, EJC51_44010.
Step 3: From the substrate of step 1: Acetyl-CoA => Acetyl-[acyl-carrier protein]. Reaction R01624. No gene is listed for this step.
Step 4: Acetyl-[acyl-carrier protein] + Malonyl-[acyl-carrier protein] => Acetoacetyl-[acp]. Acetyl-[acyl-carrier protein] + Malonyl-[acyl-carrier protein] <=> Acetoacetyl-[acp] + CO2 + Acyl-carrier protein (R04355, EC 2.3.1.179). Catalysed by 3-oxoacyl-[acyl-carrier-protein] synthase II: EJC51_15825, EJC51_32635, EJC51_43440.
  Alternative to steps 3-4: Acetyl-CoA + Malonyl-[acyl-carrier protein] => Acetoacetyl-[acp]. Acetyl-CoA + Malonyl-[acyl-carrier protein] <=> Acetoacetyl-[acp] + CoA + CO2 (R10707, EC 2.3.1.180). Catalysed by 3-oxoacyl-[acyl-carrier-protein] synthase III: EJC51_15150, EJC51_15815, EJC51_38350, EJC51_43850.

Further reactions:
  Acetoacetyl-[acp] => (3R)-3-Hydroxybutanoyl-[acyl-carrier protein]. (3R)-3-Hydroxybutanoyl-[acyl-carrier protein] + NADP+ <=> Acetoacetyl-[acp] + NADPH + H+ (R04533, EC 1.1.1.100). Catalysed by 3-oxoacyl-[acyl-carrier protein] reductase: EJC51_00635, EJC51_02035, EJC51_03250, EJC51_05455, EJC51_08850, EJC51_09200, fabG (EJC51_12125), EJC51_12270, EJC51_28200, EJC51_32230, EJC51_34895, EJC51_37490, EJC51_43835, EJC51_44145, EJC51_45785.
  Butyryl-[acp] + Malonyl-[acyl-carrier protein] => 3-Oxohexanoyl-[acp]. Butyryl-[acp] + Malonyl-[acyl-carrier protein] <=> 3-Oxohexanoyl-[acp] + CO2 + Acyl-carrier protein (R04952, EC 2.3.1.179). Catalysed by 3-oxoacyl-[acyl-carrier-protein] synthase II: EJC51_15825, EJC51_32635, EJC51_43440.
  3-Oxohexanoyl-[acp] => (3R)-3-Hydroxyhexanoyl-[acyl-carrier protein]. (3R)-3-Hydroxyhexanoyl-[acyl-carrier protein] + NADP+ <=> 3-Oxohexanoyl-[acp] + NADPH + H+ (R04953, EC 1.1.1.100). Catalysed by 3-oxoacyl-[acyl-carrier protein] reductase: EJC51_00635, EJC51_02035, EJC51_03250, EJC51_05455, EJC51_08850, EJC51_09200, fabG, EJC51_12270, EJC51_28200, EJC51_32230, EJC51_34895, EJC51_37490, EJC51_43835, EJC51_44145, EJC51_45785.
  Hexanoyl-[acp] + Malonyl-[acyl-carrier protein] => 3-Oxooctanoyl-[acp]. Hexanoyl-[acp] + Malonyl-[acyl-carrier protein] <=> 3-Oxooctanoyl-[acp] + CO2 + Acyl-carrier protein (R04957, EC 2.3.1.179). Catalysed by 3-oxoacyl-[acyl-carrier-protein] synthase II: EJC51_15825, EJC51_32635, EJC51_43440.
  3-Oxooctanoyl-[acp] => (3R)-3-Hydroxyoctanoyl-[acyl-carrier protein]. (3R)-3-Hydroxyoctanoyl-[acyl-carrier protein] + NADP+ <=> 3-Oxooctanoyl-[acp] + NADPH + H+ (R04536, EC 1.1.1.100). Catalysed by 3-oxoacyl-[acyl-carrier protein] reductase: EJC51_00635, EJC51_02035, EJC51_03250, EJC51_05455, EJC51_08850, EJC51_09200, fabG, EJC51_12270, EJC51_28200, EJC51_32230, EJC51_34895, EJC51_37490, EJC51_43835, EJC51_44145, EJC51_45785.
  Octanoyl-[acp] + Malonyl-[acyl-carrier protein] => 3-Oxodecanoyl-[acp]. Octanoyl-[acp] + Malonyl-[acyl-carrier protein] <=> 3-Oxodecanoyl-[acp] + CO2 + Acyl-carrier protein (R04960, EC 2.3.1.179). Catalysed by 3-oxoacyl-[acyl-carrier-protein] synthase II: EJC51_15825, EJC51_32635, EJC51_43440.
  3-Oxodecanoyl-[acp] => (3R)-3-Hydroxydecanoyl-[acyl-carrier protein]. (3R)-3-Hydroxydecanoyl-[acyl-carrier protein] + NADP+ <=> 3-Oxodecanoyl-[acp] + NADPH (R04534, EC 1.1.1.100). Catalysed by 3-oxoacyl-[acyl-carrier protein] reductase: EJC51_00635, EJC51_02035, EJC51_03250, EJC51_05455, EJC51_08850, EJC51_09200, fabG, EJC51_12270, EJC51_28200, EJC51_32230, EJC51_34895, EJC51_37490, EJC51_43835, EJC51_44145, EJC51_45785.
  Decanoyl-[acp] + Malonyl-[acyl-carrier protein] => 3-Oxododecanoyl-[acp]. Decanoyl-[acp] + Malonyl-[acyl-carrier protein] <=> 3-Oxododecanoyl-[acp] + CO2 + Acyl-carrier protein (R04963, EC 2.3.1.179). Catalysed by 3-oxoacyl-[acyl-carrier-protein] synthase II: EJC51_15825, EJC51_32635, EJC51_43440.
  3-Oxododecanoyl-[acp] => (3R)-3-Hydroxydodecanoyl-[acyl-carrier protein]. (3R)-3-Hydroxydodecanoyl-[acyl-carrier protein] + NADP+ <=> 3-Oxododecanoyl-[acp] + NADPH + H+ (R04964, EC 1.1.1.100). Catalysed by 3-oxoacyl-[acyl-carrier protein] reductase: EJC51_00635, EJC51_02035, EJC51_03250, EJC51_05455, EJC51_08850, EJC51_09200, fabG, EJC51_12270, EJC51_28200, EJC51_32230, EJC51_34895, EJC51_37490, EJC51_43835, EJC51_44145, EJC51_45785.
  Dodecanoyl-[acyl-carrier protein] + Malonyl-[acyl-carrier protein] => 3-Oxotetradecanoyl-[acp]. Dodecanoyl-[acyl-carrier protein] + Malonyl-[acyl-carrier protein] <=> 3-Oxotetradecanoyl-[acp] + CO2 + Acyl-carrier protein (R04726, EC 2.3.1.179). Catalysed by 3-oxoacyl-[acyl-carrier-protein] synthase II: EJC51_15825, EJC51_32635, EJC51_43440.
  3-Oxotetradecanoyl-[acp] => (3R)-3-Hydroxytetradecanoyl-[acyl-carrier protein]. (3R)-3-Hydroxytetradecanoyl-[acyl-carrier protein] + NADP+ <=> 3-Oxotetradecanoyl-[acp] + NADPH + H+ (R04566, EC 1.1.1.100). Catalysed by 3-oxoacyl-[acyl-carrier protein] reductase: EJC51_00635, EJC51_02035, EJC51_03250, EJC51_05455, EJC51_08850, EJC51_09200, fabG, EJC51_12270, EJC51_28200, EJC51_32230, EJC51_34895, EJC51_37490, EJC51_43835, EJC51_44145, EJC51_45785.
  Tetradecanoyl-[acp] + Malonyl-[acyl-carrier protein] => 3-Oxohexadecanoyl-[acp]. Tetradecanoyl-[acp] + Malonyl-[acyl-carrier protein] <=> 3-Oxohexadecanoyl-[acp] + CO2 + Acyl-carrier protein (R04968, EC 2.3.1.179). Catalysed by 3-oxoacyl-[acyl-carrier-protein] synthase II: EJC51_15825, EJC51_32635, EJC51_43440.
  3-Oxohexadecanoyl-[acp] => (3R)-3-Hydroxypalmitoyl-[acyl-carrier protein]. (3R)-3-Hydroxypalmitoyl-[acyl-carrier protein] + NADP+ <=> 3-Oxohexadecanoyl-[acp] + NADPH + H+ (R04543, EC 1.1.1.100). Catalysed by 3-oxoacyl-[acyl-carrier protein] reductase: EJC51_00635, EJC51_02035, EJC51_03250, EJC51_05455, EJC51_08850, EJC51_09200, fabG, EJC51_12270, EJC51_28200, EJC51_32230, EJC51_34895, EJC51_37490, EJC51_43835, EJC51_44145, EJC51_45785.
  Hexadecanoic acid => Palmitoyl-CoA. ATP + Hexadecanoic acid + CoA <=> AMP + Palmitoyl-CoA + Diphosphate (R01280, EC 6.2.1.3). Catalysed by long-chain-fatty-acid---CoA ligase: EJC51_01435, EJC51_02435, EJC51_05555, EJC51_06390, EJC51_11300, EJC51_14300, EJC51_16890, EJC51_18780, EJC51_28210, EJC51_38285.
  Hexadecanoyl-[acp] => 3-Oxostearoyl-[acp]. Hexadecanoyl-[acp] + Malonyl-[acyl-carrier protein] <=> 3-Oxostearoyl-[acp] + Acyl-carrier protein + CO2 (R07762, EC 2.3.1.179). Catalysed by 3-oxoacyl-[acyl-carrier-protein] synthase II: EJC51_15825, EJC51_32635, EJC51_43440.
  3-Oxostearoyl-[acp] => (3R)-3-Hydroxyoctadecanoyl-[acyl-carrier protein]. 3-Oxostearoyl-[acp] + NADPH + H+ <=> (3R)-3-Hydroxyoctadecanoyl-[acyl-carrier protein] + NADP+ (R07763, EC 1.1.1.100). Catalysed by 3-oxoacyl-[acyl-carrier protein] reductase: EJC51_00635, EJC51_02035, EJC51_03250, EJC51_05455, EJC51_08850, EJC51_09200, fabG, EJC51_12270, EJC51_28200, EJC51_32230, EJC51_34895, EJC51_37490, EJC51_43835, EJC51_44145, EJC51_45785.
  Links Octadecanoyl-[acyl-carrier protein] and Oleoyl-[acyl-carrier protein]. Octadecanoyl-[acyl-carrier protein] + 2 Reduced ferredoxin + Oxygen + 2 H+ <=> Oleoyl-[acyl-carrier protein] + 2 Oxidized ferredoxin + 2 H2O (R03370, EC 1.14.19.2). Catalysed by acyl-[acyl-carrier protein] desaturase: EJC51_39250.
  Links Stearoyl-CoA and Oleoyl-CoA. Stearoyl-CoA + 2 Ferrocytochrome b5 + Oxygen + 2 H+ <=> Oleoyl-CoA + 2 Ferricytochrome b5 + 2 H2O (R02222, EC 1.14.19.1). Catalysed by stearoyl-CoA desaturase (Delta-9 desaturase): EJC51_21330.
  Links Stearoyl-CoA and Oleoyl-CoA. Stearoyl-CoA + NADPH + H+ + Oxygen <=> Oleoyl-CoA + NADP+ + 2 H2O (R12048, EC 1.14.19.-). Catalysed by stearoyl-CoA 9-desaturase NADPH oxidoreductase: EJC51_43410.

The pathway described above: Fatty acid metabolism - Streptomyces aquilus
KEGG pathway saqu01212
Class: Pathway map

Modules complete in this genome:
  beta-Oxidation, acyl-CoA synthesis (M00086)
  beta-Oxidation (M00087)
